Lactobacillus crispatus strain UMNLC6 (Tjmoutinho/Lactobacillus): Reactions with no subsystem (part 2 of 2)
Organism: Lactobacillus crispatus
251 reactions and 180 genes.

reaction | equation | compartment | EC | gene rule | PMID
Biuret amidohydrolase | H2O + H+ + Biuret <-> CO2 + NH3 + Urea | cytosol | 3.5.1.84 | 47770__SBML_DOTGSBML_DOT__peg_._1097 or 47770__SBML_DOTGSBML_DOT__peg_._814 | -
Undecaprenyl-diphospho-N-acetylmuramoyl-(N-acetylglucosamine)- | ATP + NH3 + Undecaprenyl-diphospho-N-acetylmuramoyl-(N-acetylglucosamine)-L-alanyl-D-glutamyl-L-lysyl-D-alanyl-D-alanine -> ADP + Phosphate + H+ + Undecaprenyl-diphospho-N-acetylmuramoyl-(N-acetylglucosamine)-L-alanyl-D-glutaminyl-L-lysyl-D-alanyl-D-alanine | cytosol | 6.3.1.2 | 47770__SBML_DOTGSBML_DOT__peg_._1003 | -
guanylate kinase (GMP:dATP) | H+ + dATP + GMP <-> GDP + dADP | cytosol | - | 47770__SBML_DOTGSBML_DOT__peg_._480 | -
rxn03282 | NAD + 5beta-Cholestane-3alpha,7alpha,26-triol <-> NADH + H+ + 3alpha,7alpha-Dihydroxy-5beta-cholestan-26-al | cytosol | 1.1.1.1 | 47770__SBML_DOTGSBML_DOT__peg_._1568 | -
Isomaltose 6-alpha-D-glucanohydrolase | H2O + Brachiose -> 2 D-Glucose | cytosol | 3.2.1.10 | 47770__SBML_DOTGSBML_DOT__peg_._1264 | -
RNA transcription | -> RNA transcription | cytosol | - | 47770__SBML_DOTGSBML_DOT__peg_._111 and 47770__SBML_DOTGSBML_DOT__peg_._1466 and 47770__SBML_DOTGSBML_DOT__peg_._2059 and 47770__SBML_DOTGSBML_DOT__peg_._2091 and 47770__SBML_DOTGSBML_DOT__peg_._2092 and 47770__SBML_DOTGSBML_DOT__peg_._413 and 47770__SBML_DOTGSBML_DOT__peg_._457 and 47770__SBML_DOTGSBML_DOT__peg_._678 and 47770__SBML_DOTGSBML_DOT__peg_._679 | -
CDP-diacylglycerol synthetase (n-C12:0) | CTP + 1,2-didodecanoyl-sn-glycerol 3-phosphate <-> PPi + H+ + CDP-1,2-didodecanoylglycerol | cytosol | 2.7.7.41 | 47770__SBML_DOTGSBML_DOT__peg_._418 | -
alpha-D-Hexose 1-phosphate 1,6-phosphomutase | alpha-D-Hexose 1-phosphate <-> alpha-D-Hexose 6-phosphate | cytosol | 5.4.2.2 | 47770__SBML_DOTGSBML_DOT__peg_._1261 | -
formaldehyde:NAD+ oxidoreductase (mycothiol-formylating) | NAD + Formaldehyde + Mycothiol <-> NADH + H+ + S-Formylmycothiol | cytosol | 1.2.1.-, 1.2.1.66 | 47770__SBML_DOTGSBML_DOT__peg_._844 | -
Acetyl-CoA:maltose O-acetyltransferase | Acetyl-CoA + Maltose -> CoA + Acetyl-maltose | cytosol | 2.3.1.79 | 47770__SBML_DOTGSBML_DOT__peg_._1844 | -
aminopeptidase | H2O + Ala-Leu -> L-Alanine + L-Leucine | cytosol | 3.4.13.18 | 47770__SBML_DOTGSBML_DOT__peg_._1977 or 47770__SBML_DOTGSBML_DOT__peg_._491 | -
isotetradecanoyl-lipoteichoic acid synthesis (n=24), linked, unsubstituted | 24 CDPglycerol + Diglucosyl-1,2 diisotetradecanoylglycerol <-> 24 CMP + 24 H+ + Isotetradecanoyllipoteichoic acid (n=24), linked, unsubstituted | cytosol | 2.7.8.12 | 47770__SBML_DOTGSBML_DOT__peg_._1876 | -
isotetradecanoyl-lipoteichoic acid synthesis (n=24), unlinked, D-alanine substituted | 24 ATP + 24 D-Alanine + Isotetradecanoyllipoteichoic acid (n=24), linked, unsubstituted -> 24 PPi + 24 AMP + 48 H+ + Isotetradecanoyllipoteichoic acid (n=24), linked, D-alanine substituted | cytosol | - | 47770__SBML_DOTGSBML_DOT__peg_._188 | -
isotetradecanoyl-lipoteichoic acid synthesis (n=24), linked, glucose substituted | 24 UDP-glucose + Isotetradecanoyllipoteichoic acid (n=24), linked, unsubstituted <-> 24 UDP + Isotetradecanoyllipoteichoic acid (n=24), linked, glucose substituted | cytosol | 2.4.1.52 | 47770__SBML_DOTGSBML_DOT__peg_._1872 | -
Secondary_alcohol:NAD+ oxidoreductase | NAD + Secondary alcohol <-> NADH + H+ + Ketone | cytosol | 1.1.1.1 | 47770__SBML_DOTGSBML_DOT__peg_._1568 | -
Protein biosynthesis | -> Protein biosynthesis | cytosol | - | (47770__SBML_DOTGSBML_DOT__peg_._1753 or 47770__SBML_DOTGSBML_DOT__peg_._2072) and 47770__SBML_DOTGSBML_DOT__peg_._100 and 47770__SBML_DOTGSBML_DOT__peg_._102 and 47770__SBML_DOTGSBML_DOT__peg_._110 and 47770__SBML_DOTGSBML_DOT__peg_._1197 and 47770__SBML_DOTGSBML_DOT__peg_._1198 and 47770__SBML_DOTGSBML_DOT__peg_._1213 and 47770__SBML_DOTGSBML_DOT__peg_._1341 and 47770__SBML_DOTGSBML_DOT__peg_._1455 and 47770__SBML_DOTGSBML_DOT__peg_._1463 and 47770__SBML_DOTGSBML_DOT__peg_._1464 and 47770__SBML_DOTGSBML_DOT__peg_._1491 and 47770__SBML_DOTGSBML_DOT__peg_._1637 and 47770__SBML_DOTGSBML_DOT__peg_._1638 and 47770__SBML_DOTGSBML_DOT__peg_._1655 and 47770__SBML_DOTGSBML_DOT__peg_._1678 and 47770__SBML_DOTGSBML_DOT__peg_._1706 and 47770__SBML_DOTGSBML_DOT__peg_._1884 and 47770__SBML_DOTGSBML_DOT__peg_._1885 and 47770__SBML_DOTGSBML_DOT__peg_._1886 and 47770__SBML_DOTGSBML_DOT__peg_._2016 and 47770__SBML_DOTGSBML_DOT__peg_._2026 and 47770__SBML_DOTGSBML_DOT__peg_._2036 and 47770__SBML_DOTGSBML_DOT__peg_._2037 and 47770__SBML_DOTGSBML_DOT__peg_._2052 and 47770__SBML_DOTGSBML_DOT__peg_._2053 and 47770__SBML_DOTGSBML_DOT__peg_._2058 and 47770__SBML_DOTGSBML_DOT__peg_._2060 and 47770__SBML_DOTGSBML_DOT__peg_._2061 and 47770__SBML_DOTGSBML_DOT__peg_._2062 and 47770__SBML_DOTGSBML_DOT__peg_._2066 and 47770__SBML_DOTGSBML_DOT__peg_._2067 and 47770__SBML_DOTGSBML_DOT__peg_._2068 and 47770__SBML_DOTGSBML_DOT__peg_._2069 and 47770__SBML_DOTGSBML_DOT__peg_._2070 and 47770__SBML_DOTGSBML_DOT__peg_._2071 and 47770__SBML_DOTGSBML_DOT__peg_._2073 and 47770__SBML_DOTGSBML_DOT__peg_._2074 and 47770__SBML_DOTGSBML_DOT__peg_._2075 and 47770__SBML_DOTGSBML_DOT__peg_._2076 and 47770__SBML_DOTGSBML_DOT__peg_._2077 and 47770__SBML_DOTGSBML_DOT__peg_._2078 and 47770__SBML_DOTGSBML_DOT__peg_._2079 and 47770__SBML_DOTGSBML_DOT__peg_._2080 and 47770__SBML_DOTGSBML_DOT__peg_._2081 and 47770__SBML_DOTGSBML_DOT__peg_._2082 and 47770__SBML_DOTGSBML_DOT__peg_._2083 and 47770__SBML_DOTGSBML_DOT__peg_._2084 and 47770__SBML_DOTGSBML_DOT__peg_._2085 and 47770__SBML_DOTGSBML_DOT__peg_._2086 and 47770__SBML_DOTGSBML_DOT__peg_._2088 and 47770__SBML_DOTGSBML_DOT__peg_._2089 and 47770__SBML_DOTGSBML_DOT__peg_._2096 and 47770__SBML_DOTGSBML_DOT__peg_._2100 and 47770__SBML_DOTGSBML_DOT__peg_._2112 and 47770__SBML_DOTGSBML_DOT__peg_._26 and 47770__SBML_DOTGSBML_DOT__peg_._30 and 47770__SBML_DOTGSBML_DOT__peg_._315 and 47770__SBML_DOTGSBML_DOT__peg_._332 and 47770__SBML_DOTGSBML_DOT__peg_._333 and 47770__SBML_DOTGSBML_DOT__peg_._423 and 47770__SBML_DOTGSBML_DOT__peg_._444 and 47770__SBML_DOTGSBML_DOT__peg_._447 and 47770__SBML_DOTGSBML_DOT__peg_._46 and 47770__SBML_DOTGSBML_DOT__peg_._469 and 47770__SBML_DOTGSBML_DOT__peg_._477 and 47770__SBML_DOTGSBML_DOT__peg_._492 and 47770__SBML_DOTGSBML_DOT__peg_._493 and 47770__SBML_DOTGSBML_DOT__peg_._627 and 47770__SBML_DOTGSBML_DOT__peg_._727 and 47770__SBML_DOTGSBML_DOT__peg_._734 and 47770__SBML_DOTGSBML_DOT__peg_._824 and 47770__SBML_DOTGSBML_DOT__peg_._825 and 47770__SBML_DOTGSBML_DOT__peg_._98 and 47770__SBML_DOTGSBML_DOT__peg_._996 | -
CDP-diacylglycerol synthetase (n-C16:1) | CTP + 1,2-dihexadec-9-enoyl-sn-glycerol 3-phosphate <-> PPi + H+ + CDP-1,2-dihexadec-9-enoylglycerol | cytosol | 2.7.7.41 | 47770__SBML_DOTGSBML_DOT__peg_._418 | -
anteisopentadecanoyl-phosphatidate cytidylyltransferase | CTP + 1,2-dianteisopentadecanoyl-sn-glycerol 3-phosphate <-> PPi + H+ + CDP-1,2-dianteisopentadecanoylglycerol | cytosol | 2.7.7.41 | 47770__SBML_DOTGSBML_DOT__peg_._418 | -
Maltodextrin glucosidase (dextrin) | 5 H2O + Dextrin -> 6 D-Glucose | cytosol | - | 47770__SBML_DOTGSBML_DOT__peg_._1264 | -
UDPglucosamine 4-epimerase | UDP-glucosamine <-> UDP-galactosamine | cytosol | 5.1.3.16 | 47770__SBML_DOTGSBML_DOT__peg_._1605 | -
Arbutin 6-phosphate glucohydrolase | H2O + Arbutin-6P <-> D-glucose-6-phosphate + Quinol | cytosol | 3.2.1.86 | 47770__SBML_DOTGSBML_DOT__peg_._1106 or 47770__SBML_DOTGSBML_DOT__peg_._1111 or 47770__SBML_DOTGSBML_DOT__peg_._1757 or 47770__SBML_DOTGSBML_DOT__peg_._705 or 47770__SBML_DOTGSBML_DOT__peg_._851 or 47770__SBML_DOTGSBML_DOT__peg_._852 | -
6-phospho-beta-glucosidase | H2O + Salicin-6P -> D-glucose-6-phosphate + Saligenin | cytosol | - | 47770__SBML_DOTGSBML_DOT__peg_._1106 or 47770__SBML_DOTGSBML_DOT__peg_._1111 or 47770__SBML_DOTGSBML_DOT__peg_._1757 or 47770__SBML_DOTGSBML_DOT__peg_._705 or 47770__SBML_DOTGSBML_DOT__peg_._851 or 47770__SBML_DOTGSBML_DOT__peg_._852 | -
citrate oxaloacetate-lyase (forming acetate from the pro-S carboxymethyl group of citrate) | Citrate <-> Acetate + Oxaloacetate | cytosol | 4.1.3.6 | 47770__SBML_DOTGSBML_DOT__peg_._1180 or 47770__SBML_DOTGSBML_DOT__peg_._1181 or 47770__SBML_DOTGSBML_DOT__peg_._1179 | -
ATP:erythritol 4-phosphotransferase | ATP + Phycite <-> ADP + D-Erythritol 4-phosphate | cytosol | 2.7.1.27 | 47770__SBML_DOTGSBML_DOT__peg_._1269 | -
rxn04132 | H2O + 5-Hydroxyisourate -> CO2 + H+ + (R)-Allantoin | cytosol | - | - | -
L-Lactate dehydrogenase (menaquinone) | L-Lactate + Menaquinone 8 -> Pyruvate + Menaquinol 8 | cytosol | 1.1.2.3 | 47770__SBML_DOTGSBML_DOT__peg_._1173 or 47770__SBML_DOTGSBML_DOT__peg_._1635 or 47770__SBML_DOTGSBML_DOT__peg_._2106 | -
anteisopentadecanoyl-lipoteichoic acid synthesis (n=24), linked, unsubstituted | 24 CDPglycerol + Diglucosyl-1,2 dianteisopentadecanoylglycerol <-> 24 CMP + 24 H+ + Anteisopentadecanoyllipoteichoic acid (n=24), linked, unsubstituted | cytosol | 2.7.8.12 | 47770__SBML_DOTGSBML_DOT__peg_._1876 | -
anteisopentadecanoyl-lipoteichoic acid synthesis (n=24), linked, glucose substituted | 24 UDP-glucose + Anteisopentadecanoyllipoteichoic acid (n=24), linked, unsubstituted <-> 24 UDP + Anteisopentadecanoyllipoteichoic acid (n=24), linked, glucose substituted | cytosol | 2.4.1.52 | 47770__SBML_DOTGSBML_DOT__peg_._1872 | -
anteisopentadecanoyl-lipoteichoic acid synthesis (n=24), unlinked, D-alanine substituted | 24 ATP + 24 D-Alanine + Anteisopentadecanoyllipoteichoic acid (n=24), linked, unsubstituted -> 24 PPi + 24 AMP + 47 H+ + Anteisopentadecanoyllipoteichoic acid (n=24), linked, D-alanine substituted | cytosol | - | 47770__SBML_DOTGSBML_DOT__peg_._188 | -
ATP:protein-L-histidine N(pi)-phosphotransferase | ATP + Protein histidine <-> ADP + H+ + Protein N-pros-phosphohistidine | cytosol | 2.7.13.1 | 47770__SBML_DOTGSBML_DOT__peg_._1062 or 47770__SBML_DOTGSBML_DOT__peg_._1266 or 47770__SBML_DOTGSBML_DOT__peg_._1742 | -
CDP-diacylglycerol synthetase (n-C18:1) | CTP + 1,2-dioctadec-11-enoyl-sn-glycerol 3-phosphate <-> PPi + H+ + CDP-1,2-dioctadec-11-enoylglycerol | cytosol | 2.7.7.41 | 47770__SBML_DOTGSBML_DOT__peg_._418 | -
rxn06750 | CMP-N-acetylneuraminate + GM2 <-> CMP + H+ + GD2 | cytosol | 2.4.99.8 | 47770__SBML_DOTGSBML_DOT__peg_._484 | -
malonate carboxy-lyase (biotin-independent/biotin-dependent) | H+ + Malonate -> CO2 + Acetate | cytosol | 4.1.1.88, 4.1.1.89 | 47770__SBML_DOTGSBML_DOT__peg_._710 and 47770__SBML_DOTGSBML_DOT__peg_._710 and 47770__SBML_DOTGSBML_DOT__peg_._712 | -
CDP-diacylglycerol synthetase (n-C16:0) | CTP + 1,2-dihexadecanoyl-sn-glycerol 3-phosphate <-> PPi + H+ + CDP-1,2-dihexadecanoylglycerol | cytosol | 2.7.7.41 | 47770__SBML_DOTGSBML_DOT__peg_._418 | -
[Protein]-L-serine epimerase | Protein serine <-> [Protein]-D-serine | cytosol | 5.1.1.16 | 47770__SBML_DOTGSBML_DOT__peg_._1349 | -
ADP:D-ribose-5-phosphate adenylyltransferase | ADP + ribose-5-phosphate <-> Phosphate + ADPribose | cytosol | 2.7.7.35 | 47770__SBML_DOTGSBML_DOT__peg_._1870 | -
isopentadecanoyl-lipoteichoic acid synthesis (n=24), linked, unsubstituted | 24 CDPglycerol + Diglucosyl-1,2 diisopentadecanoylglycerol <-> 24 CMP + 24 H+ + Isopentadecanoyllipoteichoic acid (n=24), linked, unsubstituted | cytosol | 2.7.8.12 | 47770__SBML_DOTGSBML_DOT__peg_._1876 | -
isopentadecanoyl-lipoteichoic acid synthesis (n=24), linked, glucose substituted | 24 UDP-glucose + Isopentadecanoyllipoteichoic acid (n=24), linked, unsubstituted <-> 24 UDP + Isopentadecanoyllipoteichoic acid (n=24), linked, glucose substituted | cytosol | 2.4.1.52 | 47770__SBML_DOTGSBML_DOT__peg_._1872 | -
isopentadecanoyl-lipoteichoic acid synthesis (n=24), unlinked, D-alanine substituted | 24 ATP + 24 D-Alanine + Isopentadecanoyllipoteichoic acid (n=24), linked, unsubstituted -> 24 PPi + 24 AMP + 48 H+ + Isopentadecanoyllipoteichoic acid (n=24), linked, D-alanine substituted | cytosol | - | 47770__SBML_DOTGSBML_DOT__peg_._188 | -
CMP-N-acetylneuraminate:alpha-N-acetylneuraminyl-2,3-beta-D-galactoside alpha-2,8-N-acetylneuraminyltransferase | CMP-N-acetylneuraminate + alpha-N-Acetylneuraminyl-2,3-beta-D-galactosyl-R <-> CMP + H+ + alpha-N-Acetylneuraminyl-2,8-alpha-N-acetylneuraminyl-2,3-beta-D- galactosyl-R | cytosol | 2.4.99.8 | 47770__SBML_DOTGSBML_DOT__peg_._484 | -
Lysolecithin 2,3-acylmutase | 3-Lysolecithin <-> 2-Lysolecithin | cytosol | 5.4.1.1 | 47770__SBML_DOTGSBML_DOT__peg_._1765 | -
isopentadecanoyl-phosphatidate cytidylyltransferase | CTP + 1,2-diisopentadecanoyl-sn-glycerol 3-phosphate <-> PPi + H+ + CDP-1,2-diisopentadecanoylglycerol | cytosol | 2.7.7.41 | 47770__SBML_DOTGSBML_DOT__peg_._418 | -
Dihydrolipoamide:NAD+ oxidoreductase | NAD + Dihydrolipoamide <-> NADH + H+ + Lipoamide | cytosol | 1.8.1.4 | 47770__SBML_DOTGSBML_DOT__peg_._388 | -
6-phospho-beta-D-glucosyl-(1->4)-D-glucose 6-phosphoglucohydrolase | H2O + cellobiose 6-phoshate -> D-Glucose + D-glucose-6-phosphate | cytosol | 3.2.1.86 | (47770__SBML_DOTGSBML_DOT__peg_._1106 or 47770__SBML_DOTGSBML_DOT__peg_._1111 or 47770__SBML_DOTGSBML_DOT__peg_._1757 or 47770__SBML_DOTGSBML_DOT__peg_._705 or 47770__SBML_DOTGSBML_DOT__peg_._851 or 47770__SBML_DOTGSBML_DOT__peg_._852) or (47770__SBML_DOTGSBML_DOT__peg_._1106 or 47770__SBML_DOTGSBML_DOT__peg_._1111 or 47770__SBML_DOTGSBML_DOT__peg_._1757 or 47770__SBML_DOTGSBML_DOT__peg_._705 or 47770__SBML_DOTGSBML_DOT__peg_._851 or 47770__SBML_DOTGSBML_DOT__peg_._852) | -
myristoyl-lipoteichoic acid synthesis (n=24), linked, unsubstituted | 24 CDPglycerol + Diglucosyl-1,2 dimyristoylglycerol <-> 24 CMP + 24 H+ + Myristoyllipoteichoic acid (n=24), linked, unsubstituted | cytosol | 2.7.8.12 | 47770__SBML_DOTGSBML_DOT__peg_._1876 | -
myristoyl-lipoteichoic acid synthesis (n=24), unlinked, D-alanine substituted | 24 ATP + 24 D-Alanine + Myristoyllipoteichoic acid (n=24), linked, unsubstituted -> 24 PPi + 24 AMP + 50 H+ + Myristoyllipoteichoic acid (n=24), linked, D-alanine substituted | cytosol | - | 47770__SBML_DOTGSBML_DOT__peg_._188 | -
myristoyl-lipoteichoic acid synthesis (n=24), linked, glucose substituted | 24 UDP-glucose + Myristoyllipoteichoic acid (n=24), linked, unsubstituted <-> 24 UDP + Myristoyllipoteichoic acid (n=24), linked, glucose substituted | cytosol | 2.4.1.52 | 47770__SBML_DOTGSBML_DOT__peg_._1872 | -
Undecaprenyl-diphospho-N-acetylmuramoyl-(N-acetylglucosamine)- | ATP + NH3 + Undecaprenyl-diphospho-N-acetylmuramoyl--N-acetylglucosamine-L-ala-D-glu-meso-2-6-diaminopimeloyl-D-ala-D-ala -> ADP + Phosphate + H+ + Undecaprenyl-diphospho-N-acetylmuramoyl-(N-acetylglucosamine)-L-alanyl-D-glutaminyl-meso-2,6-diaminopimeloyl-D-alanyl-D-alanine | cytosol | 6.3.1.2 | 47770__SBML_DOTGSBML_DOT__peg_._1003 | -
CDP-glycerol:poly(glycerophosphate) glycerophosphotransferase | 45 CDPglycerol + N-Acetyl-beta-D-mannosaminyl-1,4-N-acetyl-D- glucosaminyldiphosphoundecaprenol <-> 45 CMP + 45 H+ + Prenol-45n teichoic acid | cytosol | 2.7.8.12 | 47770__SBML_DOTGSBML_DOT__peg_._1876 and 47770__SBML_DOTGSBML_DOT__peg_._1876 | -
Poly(glycerol-phosphate) alpha-glucosyltransferase | 45 UDP-glucose + Prenol-45n teichoic acid <-> 45 UDP + Prenol-45n teichoic acid-glucose substituted | cytosol | 2.4.1.52 | 47770__SBML_DOTGSBML_DOT__peg_._1872 | -
D-alanine-poly(phosphoribitol) ligase | 45 ATP + 45 D-Alanine + Prenol-45n teichoic acid -> 45 PPi + 45 AMP + 90 H+ + Prenol-45n teichoic acid-alanine substituted | cytosol | 6.1.1.13 | 47770__SBML_DOTGSBML_DOT__peg_._185 and 47770__SBML_DOTGSBML_DOT__peg_._186 and 47770__SBML_DOTGSBML_DOT__peg_._188 | -
adenylate kinase (Inorganic triphosphate) | AMP + Triphosphate <-> ADP + PPi | cytosol | - | 47770__SBML_DOTGSBML_DOT__peg_._2064 | -
rxn04133 | H2O + 5-Hydroxyisourate -> CO2 + H+ + Allantoin | cytosol | - | - | -
palmitoyl-lipoteichoic acid synthesis (n=24), linked, unsubstituted | 24 CDPglycerol + Diglucosyl-1,2 dipalmitoylglycerol <-> 24 CMP + 24 H+ + Palmitoyllipoteichoic acid (n=24), linked, unsubstituted | cytosol | 2.7.8.12 | 47770__SBML_DOTGSBML_DOT__peg_._1876 | -
palmitoyl-lipoteichoic acid synthesis (n=24), linked, glucose substituted | 24 UDP-glucose + Palmitoyllipoteichoic acid (n=24), linked, unsubstituted <-> 24 UDP + Palmitoyllipoteichoic acid (n=24), linked, glucose substituted | cytosol | 2.4.1.52 | 47770__SBML_DOTGSBML_DOT__peg_._1872 | -
palmitoyl-lipoteichoic acid synthesis (n=24), unlinked, D-alanine substituted | 24 ATP + 24 D-Alanine + Palmitoyllipoteichoic acid (n=24), linked, unsubstituted -> 24 PPi + 24 AMP + 48 H+ + Palmitoyllipoteichoic acid (n=24), linked, D-alanine substituted | cytosol | - | 47770__SBML_DOTGSBML_DOT__peg_._188 | -
hydrogen peroxide reductase (thioredoxin) | H2O2 + trdrd -> 2 H2O + trdox | cytosol | 1.11.1.- | Thioredoxin | -
CDP-diacylglycerol synthetase (n-C14:0) | CTP + 1,2-ditetradecanoyl-sn-glycerol 3-phosphate <-> PPi + H+ + CDP-1,2-ditetradecanoylglycerol | cytosol | 2.7.7.41 | 47770__SBML_DOTGSBML_DOT__peg_._418 | -
Lysophospholipase L2 (2-acylglycerophosphoethanolamine, n-C18:0) | H+ + Glycerophosphoethanolamine + ocdca -> H2O + 2-Acyl-sn-glycero-3-phosphoethanolamine (n-C18:0) | cytosol | 3.1.1.5 | - | -
Phospholipase A1 (phosphatidylethanolamine, n-C18:0) (periplasm) | H+ + ocdca + 2-Acyl-sn-glycero-3-phosphoethanolamine (n-C18:0) -> H2O + phosphatidylethanolamine dioctadecanoyl | cytosol | 3.1.1.32 | - | -
Cobalt-precorrin-2 C(20)-methyltransferase | S-Adenosyl-homocysteine + Cobalt-precorrin 3 -> S-Adenosyl-L-methionine + 2 H+ + Cobalt-precorrin 2 | cytosol | 2.1.1.151 | - | -
trans-hexaprenyltranstransferase | Isopentenyldiphosphate + all-trans-Hexaprenyl diphosphate -> PPi + H+ + all-trans-Heptaprenyl diphosphate | cytosol | 2.5.1.-, 2.5.1.30 | - | -
rxn12008 | Isopentenyldiphosphate + all-trans-Heptaprenyl diphosphate -> PPi + H+ + Farnesylfarnesylgeraniol | cytosol | 2.5.1.- | - | -
2-octaprenyl-6-methoxyphenol hydroxylase | O2 + 2-Octaprenyl-6-methoxyphenol -> H2O + 2-Octaprenyl-6-methoxy-1,4-benzoquinone | cytosol | - | - | -
S-adenosylmethione:2-demthylmenaquinone methyltransferase (menaquinone 7) | S-Adenosyl-homocysteine + H+ + Menaquinone 7 -> S-Adenosyl-L-methionine + 2dmmq7 | cytosol | - | - | -
1,4-dihydroxy-2-naphthoate octaprenyltransferase | NADH + CO2 + PPi + H+ + 2dmmq7 -> NAD + 1-4-Dihydroxy-2-naphthoate + all-trans-Heptaprenyl diphosphate | cytosol | - | - | -
precorrin-5 C1-methyltransferase | S-Adenosyl-homocysteine + H+ + Acetaldehyde + Cobalt-precorrin 6 -> H2O + S-Adenosyl-L-methionine + Cobalt-precorrin 5 | cytosol | 2.1.1.- | - | -
precorrin-6Y C5,15-methyltransferase (decarboxylating) | CO2 + 2 S-Adenosyl-homocysteine + H+ + Cobalt-precorrin 8 -> 2 S-Adenosyl-L-methionine + Cobalt-precorrin 6B | cytosol | 2.1.1.132 | - | -
TECA4S | H2O + 30 UDP-glucose + 30 UDP-N-acetyl-D-galactosamine -> 30 UDP + 30 H+ + 30 UMP + tcam | cytosol | - | - | -
2-octaprenylphenol hydroxylase | O2 + 2 2-Octaprenylphenol -> 2 2-Octaprenyl-6-hydroxyphenol | cytosol | - | - | -
Lysophospholipase L1 (2-acylglycerophosphoglycerol, n-C18:0) (periplasm) | H+ + ocdca + Glycerophosphoglycerol -> H2O + 1-Acyl-sn-glycero-3-phosphoglycerol octadecanoyl | cytosol | 3.1.1.5 | - | -
Phospholipase A2 (phosphatidylglycerol, n-C18:0) (periplasm) | H+ + ocdca + 1-Acyl-sn-glycero-3-phosphoglycerol octadecanoyl -> H2O + Phosphatidylglycerol dioctadecanoyl | cytosol | 3.1.1.4 | - | -
stearoyl-cardiolipin synthase | 2 Phosphatidylglycerol dioctadecanoyl -> Glycerol + Stearoylcardiolipin (B. subtilis) | cytosol | - | - | -
cob(II)yrinic acid a,c-diamide reductase | NAD + H+ + 2 Cob(I)yrinate diamide -> NADH + 2 Cob(II)yrinate diamide | cytosol | - | - | -
6-methyl-octanoyl-ACP:malonyl-[acyl-carrier-protein] C-acyltransferase (decarboxylating) | Malonyl-acyl-carrierprotein- + 6-methyl-octanoyl-ACP -> CO2 + ACP + 8-methyl-3-oxo-decanoyl-ACP | cytosol | 2.3.1.0 | - | -
Fatty acid biosynthesis (n-C18:0) | 8 H2O + 16 NADP + 7 CO2 + 7 ACP + Octadecanoyl-ACP -> 16 NADPH + 15 H+ + Acetoacetyl-ACP + 7 Malonyl-acyl-carrierprotein- | cytosol | - | - | -
7-methyl-octanoyl-ACP:malonyl-[acyl-carrier-protein] C-acyltransferase (decarboxylating) | Malonyl-acyl-carrierprotein- + 7-methyl-octanoyl-ACP -> CO2 + ACP + 9-methyl-3-oxo-decanoyl-ACP | cytosol | 2.3.1.0 | - | -
3-methylbutanoyl-CoA:[acyl-carrier-protein] transferase | Isovaleryl-CoA + ACP -> CoA + H+ + isovaleryl-ACP | cytosol | 2.3.1.0 | - | -
3-methylbutanoyl-ACP:malonyl-[acyl-carrier-protein] C-acyltransferase (decarboxylating) | Malonyl-acyl-carrierprotein- + isovaleryl-ACP -> CO2 + ACP + 5-methyl-3-oxo-hexanoyl-ACP | cytosol | 2.3.1.0 | - | -
2-methylbutanoyl-CoA:[acyl-carrier-protein] transferase | 2-Methylbutyryl-CoA + ACP -> CoA + H+ + 2-methylbutyryl-ACP | cytosol | 2.3.1.0 | - | -
4-methyl-3-oxo-hexanoyl-ACP:malonyl-[acyl-carrier-protein] C-acyltransferase (decarboxylating) | Malonyl-acyl-carrierprotein- + 2-methylbutyryl-ACP -> CO2 + ACP + 4-methyl-3-oxo-hexanoyl-ACP | cytosol | 2.3.1.0 | - | -
4-methyl-3-oxo-hexanoyl-ACP:NADP+ oxidoreductase | NADPH + H+ + 4-methyl-3-oxo-hexanoyl-ACP -> NADP + 4-methyl-3-hydroxy-hexanoyl-ACP | cytosol | 1.1.1.0 | - | -
4-methyl-3-hydroxy-hexanoyl-ACP hydro-lyase | 4-methyl-3-hydroxy-hexanoyl-ACP -> H2O + 4-methyl-trans-hex-2-enoyl-ACP | cytosol | 4.2.1.0 | - | -
4-methyl-trans-hex-2-enoyl-ACP:NADP+ oxidoreductase (A-specific) | NADPH + H+ + 4-methyl-trans-hex-2-enoyl-ACP -> NADP + 4-methyl-hexanoyl-ACP | cytosol | 1.3.1.0 | - | -
4-methyl-hexanoyl-ACP:malonyl-[acyl-carrier-protein] C-acyltransferase (decarboxylating) | Malonyl-acyl-carrierprotein- + 4-methyl-hexanoyl-ACP -> CO2 + ACP + 6-methyl-3-oxo-octanoyl-ACP | cytosol | 2.3.1.0 | - | -
6-methyl-3-oxo-octanoyl-ACP:NADP+ oxidoreductase | NADPH + H+ + 6-methyl-3-oxo-octanoyl-ACP -> NADP + 6-methyl-3-hydroxy-octanoyl-ACP | cytosol | 1.1.1.0 | - | -
6-methyl-3-hydroxy-octanoyl-ACP hydro-lyase | 6-methyl-3-hydroxy-octanoyl-ACP -> H2O + 6-methyl-trans-oct-2-enoyl-ACP | cytosol | 4.2.1.0 | - | -
6-methyl-trans-oct-2-enoyl-ACP:NADP+ oxidoreductase (A-specific) | NADPH + H+ + 6-methyl-trans-oct-2-enoyl-ACP -> NADP + 6-methyl-octanoyl-ACP | cytosol | 1.3.1.0 | - | -
5-methyl-3-oxo-hexanoyl-ACP:NADP+ oxidoreductase | NADPH + H+ + 5-methyl-3-oxo-hexanoyl-ACP -> NADP + 5-methyl-3-hydroxy-hexanoyl-ACP | cytosol | 1.1.1.0 | - | -
5-methyl-3-hydroxy-hexanoyl-ACP hydro-lyase | 5-methyl-3-hydroxy-hexanoyl-ACP -> H2O + 5-methyl-trans-hex-2-enoyl-ACP | cytosol | 4.2.1.0 | - | -
5-methyl-trans-hex-2-enoyl-ACP:NADP+ oxidoreductase (A-specific) | NADPH + H+ + 5-methyl-trans-hex-2-enoyl-ACP -> NADP + 5-methyl-hexanoyl-ACP | cytosol | 1.3.1.0 | - | -
5-methyl-hexanoyl-ACP:malonyl-[acyl-carrier-protein] C-acyltransferase (decarboxylating) | Malonyl-acyl-carrierprotein- + 5-methyl-hexanoyl-ACP -> CO2 + ACP + 7-methyl-3-oxo-octanoyl-ACP | cytosol | 2.3.1.0 | - | -
7-methyl-3-oxo-octanoyl-ACP:NADP+ oxidoreductase | NADPH + H+ + 7-methyl-3-oxo-octanoyl-ACP -> NADP + 7-methyl-3-hydroxy-octanoyl-ACP | cytosol | 1.1.1.0 | - | -
7-methyl-3-hydroxy-octanoyl-ACP hydro-lyase | 7-methyl-3-hydroxy-octanoyl-ACP -> H2O + 7-methyl-trans-oct-2-enoyl-ACP | cytosol | 4.2.1.0 | - | -
7-methyl-trans-oct-2-enoyl-ACP:NADP+ oxidoreductase (A-specific) | NADPH + H+ + 7-methyl-trans-oct-2-enoyl-ACP -> NADP + 7-methyl-octanoyl-ACP | cytosol | 1.3.1.0 | - | -
9-methyl-3-oxo-decanoyl-ACP:NADP+ oxidoreductase | NADPH + H+ + 9-methyl-3-oxo-decanoyl-ACP -> NADP + 9-methyl-3-hydroxy-decanoyl-ACP | cytosol | 1.1.1.0 | - | -
9-methyl-3-hydroxy-decanoyl-ACP hydro-lyase | 9-methyl-3-hydroxy-decanoyl-ACP -> H2O + 9-methyl-trans-dec-2-enoyl-ACP | cytosol | 4.2.1.0 | - | -
9-methyl-trans-dec-2-enoyl-ACP:NADP+ oxidoreductase (A-specific) | NADPH + H+ + 9-methyl-trans-dec-2-enoyl-ACP -> NADP + 9-methyl-decanoyl-ACP | cytosol | 1.3.1.0 | - | -
9-methyl-decanoyl-ACP:malonyl-[acyl-carrier-protein] C-acyltransferase (decarboxylating) | Malonyl-acyl-carrierprotein- + 9-methyl-decanoyl-ACP -> CO2 + ACP + 11-methyl-3-oxo-dodecanoyl-ACP | cytosol | 2.3.1.0 | - | -
11-methyl-3-oxo-dodecanoyl-ACP:NADP+ oxidoreductase | NADPH + H+ + 11-methyl-3-oxo-dodecanoyl-ACP -> NADP + 11-methyl-3-hydroxy-dodecanoyl-ACP | cytosol | 1.1.1.0 | - | -
11-methyl-3-hydroxy-dodecanoyl-ACP hydro-lyase | 11-methyl-3-hydroxy-dodecanoyl-ACP -> H2O + 11-methyl-trans-dodec-2-enoyl-ACP | cytosol | 4.2.1.0 | - | -
11-methyl-trans-dodec-2-enoyl-ACP:NADP+ oxidoreductase (A-specific) | NADPH + H+ + 11-methyl-trans-dodec-2-enoyl-ACP -> NADP + 11-methyl-dodecanoyl-ACP | cytosol | 1.3.1.0 | - | -
11-methyl-dodecanoyl-ACP:malonyl-[acyl-carrier-protein] C-acyltransferase (decarboxylating) | Malonyl-acyl-carrierprotein- + 11-methyl-dodecanoyl-ACP -> CO2 + ACP + 13-methyl-3-oxo-tetra-decanoyl-ACP | cytosol | 2.3.1.0 | - | -
13-methyl-3-oxo-tetra-decanoyl-ACP:NADP+ oxidoreductase | NADPH + H+ + 13-methyl-3-oxo-tetra-decanoyl-ACP -> NADP + 13-methyl-3-hydroxy-tetra-decanoyl-ACP | cytosol | 1.1.1.0 | - | -
13-methyl-3-hydroxy-tetra-decanoyl-ACP hydro-lyase | 13-methyl-3-hydroxy-tetra-decanoyl-ACP -> H2O + 13-methyl-trans-tetra-dec-2-enoyl-ACP | cytosol | 4.2.1.0 | - | -
13-methyl-trans-tetra-dec-2-enoyl-ACP:NAD+ oxidoreductase (A-specific) | NADH + H+ + 13-methyl-trans-tetra-dec-2-enoyl-ACP -> NAD + 13-methyl-tetra-decanoyl-ACP | cytosol | 1.3.1.0 | - | -
13-methyl-tetra-decanoyl-ACP:malonyl-[acyl-carrier-protein] C-acyltransferase (decarboxylating) | Malonyl-acyl-carrierprotein- + 13-methyl-tetra-decanoyl-ACP -> CO2 + ACP + 15-methyl-3-oxo-hexa-decanoyl-ACP | cytosol | 2.3.1.0 | - | -
15-methyl-3-oxo-hexa-decanoyl-ACP:NADP+ oxidoreductase | NADPH + H+ + 15-methyl-3-oxo-hexa-decanoyl-ACP -> NADP + 15-methyl-3-hydroxy-hexa-decanoyl-ACP | cytosol | 1.1.1.0 | - | -
15-methyl-3-hydroxy-hexa-decanoyl-ACP hydro-lyase | 15-methyl-3-hydroxy-hexa-decanoyl-ACP -> H2O + 15-methyl-trans-hexa-dec-2-enoyl-ACP | cytosol | 4.2.1.0 | - | -
15-methyl-trans-hexa-dec-2-enoyl-ACP:NADP+ oxidoreductase (A-specific) | NADPH + H+ + 15-methyl-trans-hexa-dec-2-enoyl-ACP -> NADP + 15-methyl-hexa-decanoyl-ACP | cytosol | 1.3.1.0 | - | -
15-methyl-hexa-decanoyl-ACP:[acyl-carrier-protein] transferase | CoA + 2 H+ + 15-methyl-hexa-decanoyl-ACP -> fa11coa + ACP | cytosol | 2.3.1.0 | - | -
10-methyl-dodecanoyl-ACP:malonyl-[acyl-carrier-protein] C-acyltransferase (decarboxylating) | Malonyl-acyl-carrierprotein- + 10-methyl-dodecanoyl-ACP -> CO2 + ACP + 12-methyl-3-oxo-tetra-decanoyl-ACP | cytosol | 2.3.1.0 | - | -
12-methyl-3-oxo-tetra-decanoyl-ACP:NADP+ oxidoreductase | NADPH + H+ + 12-methyl-3-oxo-tetra-decanoyl-ACP -> NADP + 12-methyl-3-hydroxy-tetra-decanoyl-ACP | cytosol | 1.1.1.0 | - | -
12-methyl-3-hydroxy-tetra-decanoyl-ACP hydro-lyase | 12-methyl-3-hydroxy-tetra-decanoyl-ACP -> H2O + 12-methyl-trans-tetra-dec-2-enoyl-ACP | cytosol | 4.2.1.0 | - | -
12-methyl-trans-tetra-dec-2-enoyl-ACP:NAD+ oxidoreductase (A-specific) | NADH + H+ + 12-methyl-trans-tetra-dec-2-enoyl-ACP -> NAD + 12-methyl-tetra-decanoyl-ACP | cytosol | 1.3.1.0 | - | -
12-methyl-tetra-decanoyl-ACP:malonyl-[acyl-carrier-protein] C-acyltransferase (decarboxylating) | Malonyl-acyl-carrierprotein- + 12-methyl-tetra-decanoyl-ACP -> CO2 + ACP + 14-methyl-3-oxo-hexa-decanoyl-ACP | cytosol | 2.3.1.0 | - | -
14-methyl-3-oxo-hexa-decanoyl-ACP:NADP+ oxidoreductase | NADPH + H+ + 14-methyl-3-oxo-hexa-decanoyl-ACP -> NADP + 14-methyl-3-hydroxy-hexa-decanoyl-ACP | cytosol | 1.1.1.0 | - | -
14-methyl-3-hydroxy-hexa-decanoyl-ACP hydro-lyase | 14-methyl-3-hydroxy-hexa-decanoyl-ACP -> H2O + 14-methyl-trans-hexa-dec-2-enoyl-ACP | cytosol | 4.2.1.0 | - | -
14-methyl-trans-hexa-dec-2-enoyl-ACP:NAD+ oxidoreductase (A-specific) | NADH + H+ + 14-methyl-trans-hexa-dec-2-enoyl-ACP -> NAD + 14-methyl-hexa-decanoyl-ACP | cytosol | 1.3.1.0 | - | -
14-methyl-hexa-decanoyl-ACP:[acyl-carrier-protein] transferase | CoA + 2 H+ + 14-methyl-hexa-decanoyl-ACP -> fa12coa + ACP | cytosol | 2.3.1.0 | - | -
8-methyl-decanoyl-ACP:malonyl-[acyl-carrier-protein] C-acyltransferase (decarboxylating) | Malonyl-acyl-carrierprotein- + 8-methyl-decanoyl-ACP -> CO2 + ACP + 10-methyl-3-oxo-dodecanoyl-ACP | cytosol | 2.3.1.0 | - | -
10-methyl-3-oxo-dodecanoyl-ACP:NADP+ oxidoreductase | NADPH + H+ + 10-methyl-3-oxo-dodecanoyl-ACP -> NADP + 10-methyl-3-hydroxy-dodecanoyl-ACP | cytosol | 1.1.1.0 | - | -
10-methyl-3-hydroxy-dodecanoyl-ACP hydro-lyase | 10-methyl-3-hydroxy-dodecanoyl-ACP -> H2O + 10-methyl-trans-dodec-2-enoyl-ACP | cytosol | 4.2.1.0 | - | -
10-methyl-trans-dodec-2-enoyl-ACP:NADP+ oxidoreductase (A-specific) | NADPH + H+ + 10-methyl-trans-dodec-2-enoyl-ACP -> NADP + 10-methyl-dodecanoyl-ACP | cytosol | 1.3.1.0 | - | -
8-methyl-3-oxo-decanoyl-ACP:NADP+ oxidoreductase | NADPH + H+ + 8-methyl-3-oxo-decanoyl-ACP -> NADP + 8-methyl-3-hydroxy-decanoyl-ACP | cytosol | 1.1.1.0 | - | -
8-methyl-3-hydroxy-decanoyl-ACP hydro-lyase | 8-methyl-3-hydroxy-decanoyl-ACP -> H2O + 8-methyl-trans-dec-2-enoyl-ACP | cytosol | 4.2.1.0 | - | -
8-methyl-trans-dec-2-enoyl-ACP:NADP+ oxidoreductase (A-specific) | NADPH + H+ + 8-methyl-trans-dec-2-enoyl-ACP -> NADP + 8-methyl-decanoyl-ACP | cytosol | 1.3.1.0 | - | -